Clostridium difficile CD196 (cgj-tang/MAMBO_MCMC_run): Glycerophospholipid metabolism (part 2 of 2)
Organism: Clostridioides difficile CD196
168 reactions and 19 genes.
The model file names no subsystems; reactions are grouped by the subsystem or pathway that their identifiers have in BiGG, VMH, KEGG or MetaCyc, so a group may be only a fragment of its pathway.

reaction | equation | compartment | EC | gene rule | PMID
AIPDUDPG: anteisopentadecanoyl-UDP-glucosyltransferase (diglucosyl) | Monoglucosyl-1,2 dianteisopentadecanoylglycerol + UDPglucose <=> Diglucosyl-1,2 dianteisopentadecanoylglycerol + proton + UDP | cytosol | - | 645462.11.peg.2723 [g103] | -
DAGK120: diacylglycerol kinase (n-C12:0) | 1,2-Diacyl-sn-glycerol (didodecanoyl, n-C12:0) + ATP => ADP + proton + 1,2-didodecanoyl-sn-glycerol 3-phosphate | cytosol | 2.7.1.107 | 645462.11.peg.2432 [g272] | -
DASYN120: CDP-diacylglycerol synthetase (n-C12:0) | CTP + proton + 1,2-didodecanoyl-sn-glycerol 3-phosphate => CDP-1,2-didodecanoylglycerol + Diphosphate | cytosol | 2.7.7.41 | 645462.11.peg.2124 [g279] | -
PGSA120: Phosphatidylglycerol synthase (n-C12:0) | CDP-1,2-didodecanoylglycerol + Glycerol 3-phosphate => CMP + proton + Phosphatidylglycerophosphate (didodecanoyl, n-C12:0) | cytosol | 2.7.8.5 | 645462.11.peg.1249 [g622] | -
PGPP120: phosphatidylglycerol phosphate phosphatase (n-C14:0) | Water + Phosphatidylglycerophosphate (didodecanoyl, n-C12:0) => Phosphatidylglycerol (didodecanoyl, n-C12:0) + hydrogenphosphate | cytosol | 3.1.3.27 | 645462.11.peg.2687 [g621] | -
PSSA120: Phosphatidylserine syntase (n-C12:0) | CDP-1,2-didodecanoylglycerol + L-serine => CMP + proton + phosphatidylserine (didodecanoyl, n-C12:0) | cytosol | 2.7.8.8 | - | -
PSD120: Phosphatidylserine decarboxylase (n-C12:0) | proton + phosphatidylserine (didodecanoyl, n-C12:0) => carbon dioxide + phosphatidylethanolamine (didodecanoyl, n-C12:0) | cytosol | 4.1.1.65 | - | -
DAGK140: diacylglycerol kinase (n-C14:0) | 1,2-Diacyl-sn-glycerol (ditetradecanoyl, n-C14:0) + ATP => ADP + proton + 1,2-ditetradecanoyl-sn-glycerol 3-phosphate | cytosol | 2.7.1.107 | 645462.11.peg.2432 [g272] | -
DAGK141: diacylglycerol kinase (n-C14:1) | 1,2-Diacyl-sn-glycerol (ditetradec-7-enoyl, n-C14:1) + ATP => ADP + proton + 1,2-ditetradec-7-enoyl-sn-glycerol 3-phosphate | cytosol | 2.7.1.107 | 645462.11.peg.2432 [g272] | -
DASYN141: CDP-diacylglycerol synthetase (n-C14:1) | CTP + proton + 1,2-ditetradec-7-enoyl-sn-glycerol 3-phosphate => CDP-1,2-ditetradec-7-enoylglycerol + Diphosphate | cytosol | 2.7.7.41 | 645462.11.peg.2124 [g279] | -
PGSA141: Phosphatidylglycerol synthase (n-C14:1) | CDP-1,2-ditetradec-7-enoylglycerol + Glycerol 3-phosphate => CMP + proton + Phosphatidylglycerophosphate (ditetradec-7-enoyl, n-C14:1) | cytosol | 2.7.8.5 | 645462.11.peg.1249 [g622] | -
PGPP141: phosphatidylglycerol phosphate phosphatase (n-C14:1) | Water + Phosphatidylglycerophosphate (ditetradec-7-enoyl, n-C14:1) => Phosphatidylglycerol (ditetradec-7-enoyl, n-C14:1) + hydrogenphosphate | cytosol | 3.1.3.27 | 645462.11.peg.2687 [g621] | -
DAGK160: diacylglycerol kinase (n-C16:0) | 1,2-Diacyl-sn-glycerol (dihexadecanoyl, n-C16:0) + ATP => ADP + proton + 1,2-dihexadecanoyl-sn-glycerol 3-phosphate | cytosol | 2.7.1.107 | 645462.11.peg.2432 [g272] | -
DAGK161: diacylglycerol kinase (n-C16:1) | 1,2-Diacyl-sn-glycerol (dihexadec-9-enoyl, n-C16:1) + ATP => ADP + proton + 1,2-dihexadec-9-enoyl-sn-glycerol 3-phosphate | cytosol | 2.7.1.107 | 645462.11.peg.2432 [g272] | -
DASYN161: CDP-diacylglycerol synthetase (n-C16:1) | CTP + proton + 1,2-dihexadec-9-enoyl-sn-glycerol 3-phosphate => CDP-1,2-dihexadec-9-enoylglycerol + Diphosphate | cytosol | 2.7.7.41 | 645462.11.peg.2124 [g279] | -
PGSA161: Phosphatidylglycerol synthase (n-C16:1) | CDP-1,2-dihexadec-9-enoylglycerol + Glycerol 3-phosphate => CMP + proton + Phosphatidylglycerophosphate (dihexadec-9-enoyl, n-C16:1) | cytosol | 2.7.8.5 | 645462.11.peg.1249 [g622] | -
PGPP161: phosphatidylglycerol phosphate phosphatase (n-C16:1) | Water + Phosphatidylglycerophosphate (dihexadec-9-enoyl, n-C16:1) => Phosphatidylglycerol (dihexadec-9-enoyl, n-C16:1) + hydrogenphosphate | cytosol | 3.1.3.27 | 645462.11.peg.2687 [g621] | -
DAGK181: diacylglycerol kinase (n-C18:1) | 1,2-Diacyl-sn-glycerol (dioctadec-11-enoyl, n-C18:1) + ATP => ADP + proton + 1,2-dioctadec-11-enoyl-sn-glycerol 3-phosphate | cytosol | 2.7.1.107 | 645462.11.peg.2432 [g272] | -
DASYN181: CDP-diacylglycerol synthetase (n-C18:1) | CTP + proton + 1,2-dioctadec-11-enoyl-sn-glycerol 3-phosphate => CDP-1,2-dioctadec-11-enoylglycerol + Diphosphate | cytosol | 2.7.7.41 | 645462.11.peg.2124 [g279] | -
PGSA181: Phosphatidylglycerol synthase (n-C18:1) | CDP-1,2-dioctadec-11-enoylglycerol + Glycerol 3-phosphate => CMP + proton + Phosphatidylglycerophosphate (dioctadec-11-enoyl, n-C18:1) | cytosol | 2.7.8.5 | 645462.11.peg.1249 [g622] | -
PGPP181: phosphatidylglycerol phosphate phosphatase (n-C18:1) | Water + Phosphatidylglycerophosphate (dioctadec-11-enoyl, n-C18:1) => Phosphatidylglycerol (dioctadec-11-enoyl, n-C18:1) + hydrogenphosphate | cytosol | 3.1.3.27 | 645462.11.peg.2687 [g621] | -
GPDDA1: Glycerophosphodiester phosphodiesterase (Glycerophosphocholine) | sn-Glycero-3-phosphocholine + Water => Choline + Glycerol 3-phosphate + proton | cytosol | 3.1.4.46 | 645462.11.peg.1683 [g448] or 645462.11.peg.1329 [g449] | -
G3PAT120: glycerol-3-phosphate acyltransferase (C12:0) | Dodecanoyl-ACP (n-C12:0ACP) + Glycerol 3-phosphate => 1-acyl-sn-glycerol 3-phosphate(2-) + acyl carrier protein | cytosol | 2.3.1.15 | 645462.11.peg.2628 [g385] and 645462.11.peg.1088 [g386] | -
AGPAT120: 1-tetradecanoyl-sn-glycerol 3-phosphate O-acyltransferase (n-C12:0) | 1-acyl-sn-glycerol 3-phosphate(2-) + Dodecanoyl-ACP (n-C12:0ACP) => acyl carrier protein + 1,2-didodecanoyl-sn-glycerol 3-phosphate | cytosol | 2.3.1.51 | 645462.11.peg.1847 [g55] or 645462.11.peg.1743 [g56] | -
LPLIPAL1A120: Lysophospholipase L1 (2-acylglycerophosphotidate, n-C12:0) | 1-acyl-sn-glycerol 3-phosphate(2-) + Water => laurate + Glycerol 3-phosphate + proton | cytosol | 3.1.1.5 | 645462.11.peg.1580 [g507] or 645462.11.peg.1583 [g508] | -
G3PAT140: glycerol-3-phosphate acyltransferase (C14:0) | Glycerol 3-phosphate + Myristoyl-ACP (n-C14:0ACP) => 1-tetradecanoyl-sn-glycerol 3-phosphate + acyl carrier protein | cytosol | 2.3.1.15 | 645462.11.peg.2628 [g385] and 645462.11.peg.1088 [g386] | -
AGPAT140: 1-tetradecanoyl-sn-glycerol 3-phosphate O-acyltransferase (n-C14:0) | 1-tetradecanoyl-sn-glycerol 3-phosphate + Myristoyl-ACP (n-C14:0ACP) => acyl carrier protein + 1,2-ditetradecanoyl-sn-glycerol 3-phosphate | cytosol | 2.3.1.51 | 645462.11.peg.1847 [g55] or 645462.11.peg.1743 [g56] | -
LPLIPAL1A140: Lysophospholipase L1 (2-acylglycerophosphotidate, n-C14:0) | 1-tetradecanoyl-sn-glycerol 3-phosphate + Water => Glycerol 3-phosphate + proton + tetradecanoate (n-C14:0) | cytosol | 3.1.1.5 | 645462.11.peg.1580 [g507] or 645462.11.peg.1583 [g508] | -
G3PAT141: glycerol-3-phosphate acyltransferase (C14:1) | Glycerol 3-phosphate + cis-tetradec-7-enoyl-[acyl-carrier protein] (n-C14:1) => 1-tetradec-7-enoyl-sn-glycerol 3-phosphate + acyl carrier protein | cytosol | 2.3.1.15 | 645462.11.peg.2628 [g385] and 645462.11.peg.1088 [g386] | -
AGPAT141: 1-tetradec-7-enoyl-sn-glycerol 3-phosphate O-acyltransferase (n-C14:1) | 1-tetradec-7-enoyl-sn-glycerol 3-phosphate + cis-tetradec-7-enoyl-[acyl-carrier protein] (n-C14:1) => acyl carrier protein + 1,2-ditetradec-7-enoyl-sn-glycerol 3-phosphate | cytosol | 2.3.1.51 | 645462.11.peg.1847 [g55] or 645462.11.peg.1743 [g56] | -
LPLIPAL1A141: Lysophospholipase L1 (2-acylglycerophosphotidate, n-C14:1) | 1-tetradec-7-enoyl-sn-glycerol 3-phosphate + Water => Glycerol 3-phosphate + proton + tetradecenoate (n-C14:1) | cytosol | 3.1.1.5 | 645462.11.peg.1580 [g507] or 645462.11.peg.1583 [g508] | -
G3PAT160: glycerol-3-phosphate acyltransferase (C16:0) | Glycerol 3-phosphate + Palmitoyl-ACP (n-C16:0ACP) => 1-hexadecanoyl-sn-glycerol 3-phosphate + acyl carrier protein | cytosol | 2.3.1.15 | 645462.11.peg.2628 [g385] and 645462.11.peg.1088 [g386] | -
AGPAT160: 1-hexadecanoyl-sn-glycerol 3-phosphate O-acyltransferase (n-C16:0) | 1-hexadecanoyl-sn-glycerol 3-phosphate + Palmitoyl-ACP (n-C16:0ACP) => acyl carrier protein + 1,2-dihexadecanoyl-sn-glycerol 3-phosphate | cytosol | 2.3.1.51 | 645462.11.peg.1847 [g55] or 645462.11.peg.1743 [g56] | -
LPLIPAL1A160: Lysophospholipase L1 (2-acylglycerophosphotidate, n-C16:0) | 1-hexadecanoyl-sn-glycerol 3-phosphate + Water => Glycerol 3-phosphate + proton + Hexadecanoate (n-C16:0) | cytosol | 3.1.1.5 | 645462.11.peg.1580 [g507] or 645462.11.peg.1583 [g508] | -
G3PAT161: glycerol-3-phosphate acyltransferase (C16:1) | Glycerol 3-phosphate + cis-hexadec-9-enoyl-[acyl-carrier protein] (n-C16:1) => 1-hexadec-9-enoyl-sn-glycerol 3-phosphate + acyl carrier protein | cytosol | 2.3.1.15 | 645462.11.peg.2628 [g385] and 645462.11.peg.1088 [g386] | -
AGPAT161: 1-hexadec-7-enoyl-sn-glycerol 3-phosphate O-acyltransferase (n-C16:1) | 1-hexadec-9-enoyl-sn-glycerol 3-phosphate + cis-hexadec-9-enoyl-[acyl-carrier protein] (n-C16:1) => acyl carrier protein + 1,2-dihexadec-9-enoyl-sn-glycerol 3-phosphate | cytosol | 2.3.1.51 | 645462.11.peg.1847 [g55] or 645462.11.peg.1743 [g56] | -
LPLIPAL1A161: Lysophospholipase L1 (2-acylglycerophosphotidate, n-C16:1) | 1-hexadec-9-enoyl-sn-glycerol 3-phosphate + Water => Glycerol 3-phosphate + proton + Hexadecenoate (n-C16:1) | cytosol | 3.1.1.5 | 645462.11.peg.1580 [g507] or 645462.11.peg.1583 [g508] | -
G3PAT180: glycerol-3-phosphate acyltransferase (C18:0) | Glycerol 3-phosphate + Octadecanoyl-ACP (n-C18:0ACP) => 1-octadecanoyl-sn-glycerol 3-phosphate + acyl carrier protein | cytosol | 2.3.1.15 | 645462.11.peg.2628 [g385] and 645462.11.peg.1088 [g386] | -
AGPAT180: 1-octadecanoyl-sn-glycerol 3-phosphate O-acyltransferase (n-C18:0) | 1-octadecanoyl-sn-glycerol 3-phosphate + Octadecanoyl-ACP (n-C18:0ACP) => acyl carrier protein + 1,2-dioctadecanoyl-sn-glycerol 3-phosphate | cytosol | 2.3.1.51 | 645462.11.peg.1847 [g55] or 645462.11.peg.1743 [g56] | -
LPLIPAL1A180: Lysophospholipase L1 (2-acylglycerophosphotidate, n-C18:0) | 1-octadecanoyl-sn-glycerol 3-phosphate + Water => Glycerol 3-phosphate + proton + octadecanoate (n-C18:0) | cytosol | 3.1.1.5 | 645462.11.peg.1580 [g507] or 645462.11.peg.1583 [g508] | -
G3PAT181: glycerol-3-phosphate acyltransferase (C18:1) | Glycerol 3-phosphate + cis-octadec-11-enoyl-[acyl-carrier protein] (n-C18:1) => 1-octadec-11-enoyl-sn-glycerol 3-phosphate + acyl carrier protein | cytosol | 2.3.1.15 | 645462.11.peg.2628 [g385] and 645462.11.peg.1088 [g386] | -
AGPAT181: 1-octadec-7-enoyl-sn-glycerol 3-phosphate O-acyltransferase (n-C18:1) | 1-octadec-11-enoyl-sn-glycerol 3-phosphate + cis-octadec-11-enoyl-[acyl-carrier protein] (n-C18:1) => acyl carrier protein + 1,2-dioctadec-11-enoyl-sn-glycerol 3-phosphate | cytosol | 2.3.1.51 | 645462.11.peg.1847 [g55] or 645462.11.peg.1743 [g56] | -
LPLIPAL1A181: Lysophospholipase L1 (2-acylglycerophosphotidate, n-C18:1) | 1-octadec-11-enoyl-sn-glycerol 3-phosphate + Water => Glycerol 3-phosphate + proton + octadecenoate (n-C18:1) | cytosol | 3.1.1.5 | 645462.11.peg.1580 [g507] or 645462.11.peg.1583 [g508] | -
G3PD1: glycerol-3-phosphate dehydrogenase (NAD) | Glycerol 3-phosphate + Nicotinamide adenine dinucleotide <=> Dihydroxyacetone phosphate + proton + Nicotinamide adenine dinucleotide - reduced | cytosol | 1.1.1.94 | 645462.11.peg.2627 [g387] | -
IAPDGK: anteisopentadecanoyl-Diacylglycerol kinase | 1,2-Dianteisopentadecanoyl-sn-glycerol + ATP => ADP + proton + 1,2-dianteisopentadecanoyl-sn-glycerol 3-phosphate (12-methyl-tetradecanoyl, anteiso-C15) | cytosol | 2.7.1.107 | 645462.11.peg.2432 [g272] | -
IHXDGK: isohexadecanoyl-Diacylglycerol kinase | 1,2-Diisohexadecanoyl-sn-glycerol + ATP => ADP + proton + 1,2-diisohexadecanoyl-sn-glycerol 3-phosphate (14-methyl-pentadecanoyl, iso-C16) | cytosol | 2.7.1.107 | 645462.11.peg.2432 [g272] | -
IPDGK: isopentadecanoyl-Diacylglycerol kinase | 1,2-Diisopentadecanoyl-sn-glycerol + ATP => ADP + proton + 1,2-diisopentadecanoyl-sn-glycerol 3-phosphate (13-methyl-tetradecanoyl, iso-C15) | cytosol | 2.7.1.107 | 645462.11.peg.2432 [g272] | -
ITDGK: isotetradecanoyl-Diacylglycerol kinase | 1,2-Diisotetradecanoyl-sn-glycerol + ATP => ADP + proton + 1,2-diisotetradecanoyl-sn-glycerol 3-phosphate (12-methyl-tridecanoyl, iso-C14) | cytosol | 2.7.1.107 | 645462.11.peg.2432 [g272] | -
LPLIPAL1E120: Lysophospholipase L1 (2-acylglycerophosphoethanolamine, n-C12:0) | 1-Acyl-sn-glycero-3-phosphoethanolamine (n-C12:0) + Water => laurate + sn-Glycero-3-phosphoethanolamine + proton | cytosol | 3.1.1.5 | 645462.11.peg.1580 [g507] or 645462.11.peg.1583 [g508] | -
GPDDA2: Glycerophosphodiester phosphodiesterase (Glycerophosphoethanolamine) | sn-Glycero-3-phosphoethanolamine + Water => etha + Glycerol 3-phosphate + proton | cytosol | 3.1.4.46 | 645462.11.peg.1683 [g448] or 645462.11.peg.1329 [g449] | -
LPLIPAL1E140: Lysophospholipase L1 (2-acylglycerophosphoethanolamine, n-C14:0) | 1-Acyl-sn-glycero-3-phosphoethanolamine (n-C14:0) + Water => sn-Glycero-3-phosphoethanolamine + proton + tetradecanoate (n-C14:0) | cytosol | 3.1.1.5 | 645462.11.peg.1580 [g507] or 645462.11.peg.1583 [g508] | -
LPLIPAL1E141: Lysophospholipase L1 (2-acylglycerophosphoethanolamine, n-C14:1) | 1-Acyl-sn-glycero-3-phosphoethanolamine (n-C14:1) + Water => sn-Glycero-3-phosphoethanolamine + proton + tetradecenoate (n-C14:1) | cytosol | 3.1.1.5 | 645462.11.peg.1580 [g507] or 645462.11.peg.1583 [g508] | -
LPLIPAL1E160: Lysophospholipase L1 (2-acylglycerophosphoethanolamine, n-C16:0) | 1-Acyl-sn-glycero-3-phosphoethanolamine (n-C16:0) + Water => sn-Glycero-3-phosphoethanolamine + proton + Hexadecanoate (n-C16:0) | cytosol | 3.1.1.5 | 645462.11.peg.1580 [g507] or 645462.11.peg.1583 [g508] | -
LPLIPAL1E161: Lysophospholipase L1 (2-acylglycerophosphoethanolamine, n-C16:1) | 1-Acyl-sn-glycero-3-phosphoethanolamine (n-C16:1) + Water => sn-Glycero-3-phosphoethanolamine + proton + Hexadecenoate (n-C16:1) | cytosol | 3.1.1.5 | 645462.11.peg.1580 [g507] or 645462.11.peg.1583 [g508] | -
LPLIPAL1E180: Lysophospholipase L1 (2-acylglycerophosphoethanolamine, n-C18:0) | 1-Acyl-sn-glycero-3-phosphoethanolamine (n-C18:0) + Water => sn-Glycero-3-phosphoethanolamine + proton + octadecanoate (n-C18:0) | cytosol | 3.1.1.5 | 645462.11.peg.1580 [g507] or 645462.11.peg.1583 [g508] | -
LPLIPAL1E181: Lysophospholipase L1 (2-acylglycerophosphoethanolamine, n-C18:1) | 1-Acyl-sn-glycero-3-phosphoethanolamine (n-C18:1) + Water => sn-Glycero-3-phosphoethanolamine + proton + octadecenoate (n-C18:1) | cytosol | 3.1.1.5 | 645462.11.peg.1580 [g507] or 645462.11.peg.1583 [g508] | -
LPLIPAL1G120: Lysophospholipase L1 (2-acylglycerophosphoglycerol, n-C12:0) | 1-Acyl-sn-glycero-3-phosphoglycerol (n-C12:0) + Water => laurate + Glycerophosphoglycerol + proton | cytosol | 3.1.1.5 | 645462.11.peg.1580 [g507] or 645462.11.peg.1583 [g508] | -
GPDDA4: Glycerophosphodiester phosphodiesterase (Glycerophosphoglycerol) | Glycerophosphoglycerol + Water => Glycerol 3-phosphate + Glycerol + proton | cytosol | 3.1.4.46 | 645462.11.peg.1683 [g448] or 645462.11.peg.1329 [g449] | -
LPLIPAL1G140: Lysophospholipase L1 (2-acylglycerophosphoglycerol, n-C14:0) | 1-Acyl-sn-glycero-3-phosphoglycerol (n-C14:0) + Water => Glycerophosphoglycerol + proton + tetradecanoate (n-C14:0) | cytosol | 3.1.1.5 | 645462.11.peg.1580 [g507] or 645462.11.peg.1583 [g508] | -
LPLIPAL1G141: Lysophospholipase L1 (2-acylglycerophosphoglycerol, n-C14:1) | 1-Acyl-sn-glycero-3-phosphoglycerol (n-C14:1) + Water => Glycerophosphoglycerol + proton + tetradecenoate (n-C14:1) | cytosol | 3.1.1.5 | 645462.11.peg.1580 [g507] or 645462.11.peg.1583 [g508] | -
LPLIPAL1G160: Lysophospholipase L1 (2-acylglycerophosphoglycerol, n-C16:0) | 1-Acyl-sn-glycero-3-phosphoglycerol (n-C16:0) + Water => Glycerophosphoglycerol + proton + Hexadecanoate (n-C16:0) | cytosol | 3.1.1.5 | 645462.11.peg.1580 [g507] or 645462.11.peg.1583 [g508] | -
LPLIPAL1G161: Lysophospholipase L1 (2-acylglycerophosphoglycerol, n-C16:1) | 1-Acyl-sn-glycero-3-phosphoglycerol (n-C16:1) + Water => Glycerophosphoglycerol + proton + Hexadecenoate (n-C16:1) | cytosol | 3.1.1.5 | 645462.11.peg.1580 [g507] or 645462.11.peg.1583 [g508] | -
LPLIPAL1G180: Lysophospholipase L1 (2-acylglycerophosphoglycerol, n-C18:0) | 1-Acyl-sn-glycero-3-phosphoglycerol (n-C18:0) + Water => Glycerophosphoglycerol + proton + octadecanoate (n-C18:0) | cytosol | 3.1.1.5 | 645462.11.peg.1580 [g507] or 645462.11.peg.1583 [g508] | -
LPLIPAL1G181: Lysophospholipase L1 (2-acylglycerophosphoglycerol, n-C18:1) | 1-Acyl-sn-glycero-3-phosphoglycerol (n-C18:1) + Water => Glycerophosphoglycerol + proton + octadecenoate (n-C18:1) | cytosol | 3.1.1.5 | 645462.11.peg.1580 [g507] or 645462.11.peg.1583 [g508] | -
LPLIPAL2A120: Lysophospholipase L2 (2-acylglycerophosphotidate, n-C12:0) | 2-dodecanoyl-sn-glycerol 3-phosphate + Water => laurate + Glycerol 3-phosphate + 2 proton | cytosol | 3.1.1.5 | 645462.11.peg.1580 [g507] or 645462.11.peg.1583 [g508] | -
LPLIPAL2A140: Lysophospholipase L2 (2-acylglycerophosphotidate, n-C14:0) | 2-tetradecanoyl-sn-glycerol 3-phosphate + Water => Glycerol 3-phosphate + 2 proton + tetradecanoate (n-C14:0) | cytosol | 3.1.1.5 | 645462.11.peg.1580 [g507] or 645462.11.peg.1583 [g508] | -
LPLIPAL2A141: Lysophospholipase L2 (2-acylglycerophosphotidate, n-C14:1) | 2-tetradec-7-enoyl-sn-glycerol 3-phosphate + Water => Glycerol 3-phosphate + 2 proton + tetradecenoate (n-C14:1) | cytosol | 3.1.1.5 | 645462.11.peg.1580 [g507] or 645462.11.peg.1583 [g508] | -
LPLIPAL2A160: Lysophospholipase L2 (2-acylglycerophosphotidate, n-C16:0) | 2-hexadecanoyl-sn-glycerol 3-phosphate + Water => Glycerol 3-phosphate + 2 proton + Hexadecanoate (n-C16:0) | cytosol | 3.1.1.5 | 645462.11.peg.1580 [g507] or 645462.11.peg.1583 [g508] | -
LPLIPAL2A161: Lysophospholipase L2 (2-acylglycerophosphotidate, n-C16:1) | 2-hexadec-9-enoyl-sn-glycerol 3-phosphate + Water => Glycerol 3-phosphate + 2 proton + Hexadecenoate (n-C16:1) | cytosol | 3.1.1.5 | 645462.11.peg.1580 [g507] or 645462.11.peg.1583 [g508] | -
LPLIPAL2A180: Lysophospholipase L2 (2-acylglycerophosphotidate, n-C18:0) | 2-octadecanoyl-sn-glycerol 3-phosphate + Water => Glycerol 3-phosphate + 2 proton + octadecanoate (n-C18:0) | cytosol | 3.1.1.5 | 645462.11.peg.1580 [g507] or 645462.11.peg.1583 [g508] | -
LPLIPAL2A181: Lysophospholipase L2 (2-acylglycerophosphotidate, n-C18:1) | 2-octadec-11-enoyl-sn-glycerol 3-phosphate + Water => Glycerol 3-phosphate + 2 proton + octadecenoate (n-C18:1) | cytosol | 3.1.1.5 | 645462.11.peg.1580 [g507] or 645462.11.peg.1583 [g508] | -
LPLIPAL2E120: Lysophospholipase L2 (2-acylglycerophosphoethanolamine, n-C12:0) | 2-Acyl-sn-glycero-3-phosphoethanolamine (n-C12:0) + Water => laurate + sn-Glycero-3-phosphoethanolamine + proton | cytosol | 3.1.1.5 | 645462.11.peg.1580 [g507] or 645462.11.peg.1583 [g508] | -
LPLIPAL2E140: Lysophospholipase L2 (2-acylglycerophosphoethanolamine, n-C14:0) | 2-Acyl-sn-glycero-3-phosphoethanolamine (n-C14:0) + Water => sn-Glycero-3-phosphoethanolamine + proton + tetradecanoate (n-C14:0) | cytosol | 3.1.1.5 | 645462.11.peg.1580 [g507] or 645462.11.peg.1583 [g508] | -
LPLIPAL2E141: Lysophospholipase L2 (2-acylglycerophosphoethanolamine, n-C14:1) | 2-Acyl-sn-glycero-3-phosphoethanolamine (n-C14:1) + Water => sn-Glycero-3-phosphoethanolamine + proton + tetradecenoate (n-C14:1) | cytosol | 3.1.1.5 | 645462.11.peg.1580 [g507] or 645462.11.peg.1583 [g508] | -
LPLIPAL2E160: Lysophospholipase L2 (2-acylglycerophosphoethanolamine, n-C16:0) | 2-Acyl-sn-glycero-3-phosphoethanolamine (n-C16:0) + Water => sn-Glycero-3-phosphoethanolamine + proton + Hexadecanoate (n-C16:0) | cytosol | 3.1.1.5 | 645462.11.peg.1580 [g507] or 645462.11.peg.1583 [g508] | -
LPLIPAL2E161: Lysophospholipase L2 (2-acylglycerophosphoethanolamine, n-C16:1) | 2-Acyl-sn-glycero-3-phosphoethanolamine (n-C16:1) + Water => sn-Glycero-3-phosphoethanolamine + proton + Hexadecenoate (n-C16:1) | cytosol | 3.1.1.5 | 645462.11.peg.1580 [g507] or 645462.11.peg.1583 [g508] | -
LPLIPAL2E180: Lysophospholipase L2 (2-acylglycerophosphoethanolamine, n-C18:0) | 2-Acyl-sn-glycero-3-phosphoethanolamine (n-C18:0) + Water => sn-Glycero-3-phosphoethanolamine + proton + octadecanoate (n-C18:0) | cytosol | 3.1.1.5 | 645462.11.peg.1580 [g507] or 645462.11.peg.1583 [g508] | -
LPLIPAL2E181: Lysophospholipase L2 (2-acylglycerophosphoethanolamine, n-C18:1) | 2-Acyl-sn-glycero-3-phosphoethanolamine (n-C18:1) + Water => sn-Glycero-3-phosphoethanolamine + proton + octadecenoate (n-C18:1) | cytosol | 3.1.1.5 | 645462.11.peg.1580 [g507] or 645462.11.peg.1583 [g508] | -
LPLIPAL2G120: Lysophospholipase L2 (2-acylglycerophosphoglycerol, n-C12:0) | 2-Acyl-sn-glycero-3-phosphoglycerol (n-C12:0) + Water => laurate + Glycerophosphoglycerol + proton | cytosol | 3.1.1.5 | 645462.11.peg.1580 [g507] or 645462.11.peg.1583 [g508] | -
LPLIPAL2G140: Lysophospholipase L2 (2-acylglycerophosphoglycerol, n-C14:0) | 2-Acyl-sn-glycero-3-phosphoglycerol (n-C14:0) + Water => Glycerophosphoglycerol + proton + tetradecanoate (n-C14:0) | cytosol | 3.1.1.5 | 645462.11.peg.1580 [g507] or 645462.11.peg.1583 [g508] | -
LPLIPAL2G141: Lysophospholipase L2 (2-acylglycerophosphoglycerol, n-C14:1) | 2-Acyl-sn-glycero-3-phosphoglycerol (n-C14:1) + Water => Glycerophosphoglycerol + proton + tetradecenoate (n-C14:1) | cytosol | 3.1.1.5 | 645462.11.peg.1580 [g507] or 645462.11.peg.1583 [g508] | -
LPLIPAL2G160: Lysophospholipase L2 (2-acylglycerophosphoglycerol, n-C16:0) | 2-Acyl-sn-glycero-3-phosphoglycerol (n-C16:0) + Water => Glycerophosphoglycerol + proton + Hexadecanoate (n-C16:0) | cytosol | 3.1.1.5 | 645462.11.peg.1580 [g507] or 645462.11.peg.1583 [g508] | -
LPLIPAL2G161: Lysophospholipase L2 (2-acylglycerophosphoglycerol, n-C16:1) | 2-Acyl-sn-glycero-3-phosphoglycerol (n-C16:1) + Water => Glycerophosphoglycerol + proton + Hexadecenoate (n-C16:1) | cytosol | 3.1.1.5 | 645462.11.peg.1580 [g507] or 645462.11.peg.1583 [g508] | -
LPLIPAL2G180: Lysophospholipase L2 (2-acylglycerophosphoglycerol, n-C18:0) | 2-Acyl-sn-glycero-3-phosphoglycerol (n-C18:0) + Water => Glycerophosphoglycerol + proton + octadecanoate (n-C18:0) | cytosol | 3.1.1.5 | 645462.11.peg.1580 [g507] or 645462.11.peg.1583 [g508] | -
LPLIPAL2G181: Lysophospholipase L2 (2-acylglycerophosphoglycerol, n-C18:1) | 2-Acyl-sn-glycero-3-phosphoglycerol (n-C18:1) + Water => Glycerophosphoglycerol + proton + octadecenoate (n-C18:1) | cytosol | 3.1.1.5 | 645462.11.peg.1580 [g507] or 645462.11.peg.1583 [g508] | -